AGORA2 Fusobacterium necrophorum subsp funduliforme 1 1 36S: Folate metabolism
Organism: Fusobacterium necrophorum subsp funduliforme 1 1 36S
20 reactions and 12 genes.

1. 4-amino-4-deoxychorismate synthase (ADCS), EC 2.6.1.85
   chorismate + L-glutamine => 4-amino-4-deoxychorismate + L-glutamate  (cytosol)
   Genes: Fusobacterium_necrophorum_subsp_funduliforme_1_1_36S__.RAST.CDS.461 or Fusobacterium_necrophorum_subsp_funduliforme_1_1_36S__.RAST.CDS.461

2. 4-aminobenzoate synthase (ADCL), EC 4.1.3.38
   4-amino-4-deoxychorismate => 4-Aminobenzoate + H+ + Pyruvate  (cytosol)
   Genes: Fusobacterium_necrophorum_subsp_funduliforme_1_1_36S__.RAST.CDS.462

3. dihydropteroate synthase (DHPS), EC 2.5.1.15
   2-Amino-4-hydroxy-6-hydroxymethyl-7,8-dihydropteridine + 4-Aminobenzoate => Dihydropteroate + H2O  (cytosol)
   Genes: Fusobacterium_necrophorum_subsp_funduliforme_1_1_36S__.RAST.CDS.1912

4. dihydrofolate synthase (DHFS), EC 6.3.2.12
   ATP + Dihydropteroate + L-glutamate => ADP + 7,8-Dihydrofolate + H+ + phosphate  (cytosol)
   Genes: Fusobacterium_necrophorum_subsp_funduliforme_1_1_36S__.RAST.CDS.148 and Fusobacterium_necrophorum_subsp_funduliforme_1_1_36S__.RAST.CDS.148

5. dihydrofolate reductase (DHFOR2), EC 1.5.1.3
   7,8-Dihydrofolate + NADP+ <=> Folate + NADPH  (cytosol)
   Genes: Fusobacterium_necrophorum_subsp_funduliforme_1_1_36S__.RAST.CDS.206

6. Dihydrofolate Reductase (DHFR), EC 1.5.1.3
   7,8-Dihydrofolate + H+ + NADPH <=> NADP+ + 5,6,7,8-Tetrahydrofolate  (cytosol)
   Genes: Fusobacterium_necrophorum_subsp_funduliforme_1_1_36S__.RAST.CDS.206

7. TetrahydrofolateL-glutamate gamma-ligase (ADP-forming) (FPGS_tm), EC 6.3.2.17
   ATP + L-glutamate + 5,6,7,8-Tetrahydrofolate => ADP + H+ + phosphate + Tetrahydrofolyl-[Glu](2)  (cytosol)
   Genes: Fusobacterium_necrophorum_subsp_funduliforme_1_1_36S__.RAST.CDS.148 and Fusobacterium_necrophorum_subsp_funduliforme_1_1_36S__.RAST.CDS.148

8. Formate-Tetrahydrofolate Ligase (FTHFL), EC 6.3.2.17
   ATP + Formate + 5,6,7,8-Tetrahydrofolate => 10-Formyltetrahydrofolate + ADP + phosphate  (cytosol)
   Genes: Fusobacterium_necrophorum_subsp_funduliforme_1_1_36S__.RAST.CDS.1178

9. Folylpolyglutamate Synthetase (10Fthf) (FPGS7), EC 6.3.2.17
   10-Formyltetrahydrofolate + ATP + 4 L-glutamate => 10-formyltetrahydrofolate-[Glu](5) + ADP + 3 H2O + H+ + phosphate  (cytosol)
   Genes: Fusobacterium_necrophorum_subsp_funduliforme_1_1_36S__.RAST.CDS.148 and Fusobacterium_necrophorum_subsp_funduliforme_1_1_36S__.RAST.CDS.148

10. Methenyltetrahydrofolate Cyclohydrolase (MTHFC), EC 3.5.4.9
   H2O + 5,10-Methenyltetrahydrofolate <=> 10-Formyltetrahydrofolate + H+  (cytosol)
   Genes: Fusobacterium_necrophorum_subsp_funduliforme_1_1_36S__.RAST.CDS.1178 or (Fusobacterium_necrophorum_subsp_funduliforme_1_1_36S__.RAST.CDS.2199 and Fusobacterium_necrophorum_subsp_funduliforme_1_1_36S__.RAST.CDS.2199)

11. Glutamate formiminotransferase (EC 2.1.2.5) @ Glutamate formyltransferase (GLUFORT)
   5-Formiminotetrahydrofolate + L-glutamate <=> N-Formimidoyl-L-glutamate + H+ + 5,6,7,8-Tetrahydrofolate  (cytosol)
   Genes: Fusobacterium_necrophorum_subsp_funduliforme_1_1_36S__.RAST.CDS.760

12. dihydropteroate synthase (FOLD3), EC 2.5.1.15
   2-Amino-4-hydroxy-6-hydroxymethyl-7,8-dihydropteridine diphosphate + 4-Aminobenzoate => Dihydropteroate + Diphosphate  (cytosol)
   Genes: Fusobacterium_necrophorum_subsp_funduliforme_1_1_36S__.RAST.CDS.1912

13. Formiminotetrahydrofolate Cyclodeaminase (Ec 4.3.1.4) (FORTHFC), EC 3.2.1.18
   5-Formiminotetrahydrofolate + 2 H+ <=> 5,10-Methenyltetrahydrofolate + Ammonium  (cytosol)
   Genes: Fusobacterium_necrophorum_subsp_funduliforme_1_1_36S__.RAST.CDS.758

14. Methylenetetrahydrofolate Dehydrogenase (NADP) (MTHFD), EC 1.5.1.5
   5,10-Methylenetetrahydrofolate + NADP+ <=> 5,10-Methenyltetrahydrofolate + NADPH  (cytosol)
   Genes: Fusobacterium_necrophorum_subsp_funduliforme_1_1_36S__.RAST.CDS.2199 and Fusobacterium_necrophorum_subsp_funduliforme_1_1_36S__.RAST.CDS.2199

15. 2-amino-4-hydroxy-6-hydroxymethyldihydropteridine diphosphokinase (HPPK), EC 2.7.6.3
   2-Amino-4-hydroxy-6-hydroxymethyl-7,8-dihydropteridine + ATP => 2-Amino-4-hydroxy-6-hydroxymethyl-7,8-dihydropteridine diphosphate + AMP + H+  (cytosol)
   Genes: Fusobacterium_necrophorum_subsp_funduliforme_1_1_36S__.RAST.CDS.1913

16. methylenetetrahydrofolate reductase NADPH2 (METFR), EC 1.5.1.20
   5-Methyltetrahydrofolate + NADP+ <=> 2 H+ + 5,10-Methylenetetrahydrofolate + NADPH  (cytosol)

17. GTP 7, 8-8, 9-Dihydrolase (r0120), EC 3.5.4.16
   GTP + H2O => Formamidopyrimidine nucleoside triphosphate  (cytosol)
   Genes: Fusobacterium_necrophorum_subsp_funduliforme_1_1_36S__.RAST.CDS.1914 or Fusobacterium_necrophorum_subsp_funduliforme_1_1_36S__.RAST.CDS.2166

18. Formamidopyrimidine Nucleoside Triphosphate 7, 8-8, 9-Dihydrolase (r0775), EC 3.5.4.16
   Formamidopyrimidine nucleoside triphosphate + H2O => 2,5-Diaminopyrimidine nucleoside triphosphate + Formate + H+  (cytosol)
   Genes: Fusobacterium_necrophorum_subsp_funduliforme_1_1_36S__.RAST.CDS.2166 or Fusobacterium_necrophorum_subsp_funduliforme_1_1_36S__.RAST.CDS.1914

19. GTP 7, 8-8, 9-Dihydrolase (r0777), EC 3.5.4.16
   2,5-Diaminopyrimidine nucleoside triphosphate => 2,5-Diamino-6-(5-triphosphoryl-3,4-trihydroxy-2-oxopentyl)- amino-4-oxopyrimidine  (cytosol)
   Genes: Fusobacterium_necrophorum_subsp_funduliforme_1_1_36S__.RAST.CDS.2166 or Fusobacterium_necrophorum_subsp_funduliforme_1_1_36S__.RAST.CDS.1914

20. 2-Amino-4-Hydroxy-6- (Erythro-1, 2, 3-Trihydroxypropyl) Dihydropteridine Triphosphate 7, 8-8, 9-Dihydrolase (r0708), EC 3.5.4.16
   7,8-dihydroneopterin 3-triphosphate(4-) + H2O => 2,5-Diamino-6-(5-triphosphoryl-3,4-trihydroxy-2-oxopentyl)- amino-4-oxopyrimidine  (cytosol)
   Genes: Fusobacterium_necrophorum_subsp_funduliforme_1_1_36S__.RAST.CDS.1914 or Fusobacterium_necrophorum_subsp_funduliforme_1_1_36S__.RAST.CDS.2166

Genes: Fusobacterium_necrophorum_subsp_funduliforme_1_1_36S__.RAST.CDS.462, Fusobacterium_necrophorum_subsp_funduliforme_1_1_36S__.RAST.CDS.461, Fusobacterium_necrophorum_subsp_funduliforme_1_1_36S__.RAST.CDS.206, Fusobacterium_necrophorum_subsp_funduliforme_1_1_36S__.RAST.CDS.148, Fusobacterium_necrophorum_subsp_funduliforme_1_1_36S__.RAST.CDS.1912, Fusobacterium_necrophorum_subsp_funduliforme_1_1_36S__.RAST.CDS.758, Fusobacterium_necrophorum_subsp_funduliforme_1_1_36S__.RAST.CDS.1178, Fusobacterium_necrophorum_subsp_funduliforme_1_1_36S__.RAST.CDS.760, Fusobacterium_necrophorum_subsp_funduliforme_1_1_36S__.RAST.CDS.1913, Fusobacterium_necrophorum_subsp_funduliforme_1_1_36S__.RAST.CDS.2199, Fusobacterium_necrophorum_subsp_funduliforme_1_1_36S__.RAST.CDS.1914, Fusobacterium_necrophorum_subsp_funduliforme_1_1_36S__.RAST.CDS.2166